One subsystem of Clostridium bifermentans ATCC 19299 (qBioTurin/EpiCell_CDifficile), a genome-scale metabolic model of Paraclostridium bifermentans ATCC 19299: 3 reactions and 8 genes.

reaction | equation | compartment | EC | gene rule | PMID
Thioredoxin reductase (EC 1.8.1.9) | proton + Nicotinamide adenine dinucleotide phosphate - reduced + Oxidized thioredoxin <=> Nicotinamide adenine dinucleotide phosphate + Reduced thioredoxin | cytosol | - | g.208271.CDS.2107 or g.208271.CDS.1890 or g.208271.CDS.1345 | -
Thiosulfate thiol sulfurtransferase | 2 Reduced glutathione + thiosulfate(2-) <=> Oxidized glutathione + Hydrogen sulfide + Sulfite | cytosol | - | g.208271.CDS.940 or g.208271.CDS.150 or g.208271.CDS.1444 or g.208271.CDS.687 | -
Sulfite reductase (ferredoxin) | 3 Oxidized ferredoxin + 3 Water + Hydrogen sulfide <=> 3 Reduced ferredoxin + 2 proton + Sulfite | cytosol | - | g.208271.CDS.2693 | -

Genes: g.208271.CDS.2693, g.208271.CDS.2107, g.208271.CDS.1890, g.208271.CDS.1345, g.208271.CDS.940, g.208271.CDS.150, g.208271.CDS.1444, g.208271.CDS.687

Subsystem: Sulfur metabolism